Degradation of aromatic compounds - Pseudomonas putida HB3267
KEGG pathway ppuh01220
Organism: Pseudomonas putida HB3267 (Prokaryotes > Bacteria > other Gammaproteobacteria > Pseudomonas)
Genes are placed on KEGG's reference pathway by orthology. The organism may not use every step.
Class: Pathway map

[Benzoate degradation, benzoate => catechol / methylbenzoate => methylcatechol (module M00551, complete in this genome)]
1) Benzoate => (1R,6S)-1,6-Dihydroxycyclohexa-2,4-diene-1-carboxylate. Benzoate + NADH + H+ + Oxygen <=> (1R,6S)-1,6-Dihydroxycyclohexa-2,4-diene-1-carboxylate + NAD+ (R05621, EC 1.14.12.10). Catalysed by benzoate/toluate 1,2-dioxygenase subunit alpha: B479_13475; benzoate/toluate 1,2-dioxygenase subunit beta: B479_13470; benzoate/toluate 1,2-dioxygenase reductase component: B479_13465.
2) (1R,6S)-1,6-Dihydroxycyclohexa-2,4-diene-1-carboxylate => Catechol. (1R,6S)-1,6-Dihydroxycyclohexa-2,4-diene-1-carboxylate + NAD+ <=> Catechol + NADH + CO2 + H+ (R00813, EC 1.3.1.25). Catalysed by dihydroxycyclohexadiene carboxylate dehydrogenase: benD (B479_13460).
3) New starting compound: Toluate => cis-1,2-Dihydroxy-4-methylcyclohexa-3,5-diene-1-carboxylate. Toluate + Oxygen + NADH + H+ <=> cis-1,2-Dihydroxy-4-methylcyclohexa-3,5-diene-1-carboxylate + NAD+ (R05290, EC 1.14.12.-). Catalysed by benzoate/toluate 1,2-dioxygenase subunit alpha: B479_13475; benzoate/toluate 1,2-dioxygenase subunit beta: B479_13470; benzoate/toluate 1,2-dioxygenase reductase component: B479_13465.
4) cis-1,2-Dihydroxy-4-methylcyclohexa-3,5-diene-1-carboxylate => 4-Methylcatechol. cis-1,2-Dihydroxy-4-methylcyclohexa-3,5-diene-1-carboxylate + NAD+ <=> 4-Methylcatechol + CO2 + NADH + H+ (R05292, EC 1.3.1.67). Catalysed by dihydroxycyclohexadiene carboxylate dehydrogenase: benD.
5) New starting compound: o-Toluate => 1,2-Dihydroxy-6-methylcyclohexa-3,5-dienecarboxylate. o-Toluate + Oxygen + NADH + H+ <=> 1,2-Dihydroxy-6-methylcyclohexa-3,5-dienecarboxylate + NAD+ (R05428, EC 1.14.12.-). Catalysed by benzoate/toluate 1,2-dioxygenase subunit alpha: B479_13475; benzoate/toluate 1,2-dioxygenase subunit beta: B479_13470; benzoate/toluate 1,2-dioxygenase reductase component: B479_13465.
6) 1,2-Dihydroxy-6-methylcyclohexa-3,5-dienecarboxylate => 2,3-Dihydroxytoluene. 1,2-Dihydroxy-6-methylcyclohexa-3,5-dienecarboxylate + NAD+ <=> 2,3-Dihydroxytoluene + NADH + CO2 + H+ (R05314, EC 1.3.1.68). Catalysed by dihydroxycyclohexadiene carboxylate dehydrogenase: benD.
7) New starting compound: m-Methylbenzoate => 1,6-Dihydroxy-5-methylcyclohexa-2,4-dienecarboxylate. m-Methylbenzoate + NADH + Oxygen + H+ <=> 1,6-Dihydroxy-5-methylcyclohexa-2,4-dienecarboxylate + NAD+ (R05665, EC 1.14.12.-). Catalysed by benzoate/toluate 1,2-dioxygenase subunit alpha: B479_13475; benzoate/toluate 1,2-dioxygenase subunit beta: B479_13470; benzoate/toluate 1,2-dioxygenase reductase component: B479_13465.
8) 1,6-Dihydroxy-5-methylcyclohexa-2,4-dienecarboxylate => 2,3-Dihydroxytoluene. 1,6-Dihydroxy-5-methylcyclohexa-2,4-dienecarboxylate + NAD+ <=> 2,3-Dihydroxytoluene + CO2 + NADH + H+ (R05309, EC 1.3.1.-). Catalysed by dihydroxycyclohexadiene carboxylate dehydrogenase: benD.

[Catechol ortho-cleavage, catechol => 3-oxoadipate (module M00568, complete in this genome)]
1) Catechol => cis,cis-Muconate. Catechol + Oxygen <=> cis,cis-Muconate (R00817, EC 1.13.11.1). Catalysed by catechol 1,2-dioxygenase: B479_13450.
2) cis,cis-Muconate <=> (S)-5-Oxo-2,5-dihydrofuran-2-acetate (R06989, EC 5.5.1.1). Catalysed by muconate cycloisomerase: B479_15785.
3) (S)-5-Oxo-2,5-dihydrofuran-2-acetate <=> 2-Oxo-2,3-dihydrofuran-5-acetate (R06990, EC 5.3.3.4). Catalysed by muconolactone D-isomerase: B479_15780.
4) 2-Oxo-2,3-dihydrofuran-5-acetate => 3-Oxoadipate. 2-Oxo-2,3-dihydrofuran-5-acetate + H2O <=> 3-Oxoadipate (R02991, EC 3.1.1.24). Catalysed by 3-oxoadipate enol-lactonase: B479_21490.

[Trans-cinnamate degradation, trans-cinnamate => acetyl-CoA (module M00545, partly present)]
1) trans-Cinnamate => cis-3-(3-Carboxyethenyl)-3,5-cyclohexadiene-1,2-diol. trans-Cinnamate + Oxygen + NADH + H+ <=> cis-3-(3-Carboxyethenyl)-3,5-cyclohexadiene-1,2-diol + NAD+ (R06783, EC 1.14.12.19). Catalysed by 3-phenylpropionate/trans-cinnamate dioxygenase ferredoxin component: B479_12615.
2) cis-3-(3-Carboxyethenyl)-3,5-cyclohexadiene-1,2-diol => trans-2,3-Dihydroxycinnamate. Reaction R06785. No gene is listed for this step.
3) From the substrate of step 1: trans-Cinnamate => trans-3-Hydroxycinnamate. Reaction R06781. No gene is listed for this step.
4) trans-3-Hydroxycinnamate => trans-2,3-Dihydroxycinnamate. Reaction R06787. No gene is listed for this step.
5) trans-2,3-Dihydroxycinnamate => 2-Hydroxy-6-ketononatrienedioate. trans-2,3-Dihydroxycinnamate + Oxygen <=> 2-Hydroxy-6-ketononatrienedioate (R06788, EC 1.13.11.16). Catalysed by 2,3-dihydroxyphenylpropionate 1,2-dioxygenase: B479_25885.
6) 2-Hydroxy-6-ketononatrienedioate => 2-Hydroxy-2,4-pentadienoate. 2-Hydroxy-6-ketononatrienedioate + H2O <=> 2-Hydroxy-2,4-pentadienoate + Fumarate (R06789, EC 3.7.1.14). Catalysed by 2-hydroxy-6-oxonona-2,4-dienedioate hydrolase: B479_25880.
7) 2-Hydroxy-2,4-pentadienoate => 4-Hydroxy-2-oxopentanoate. 2-Hydroxy-2,4-pentadienoate + H2O <=> 4-Hydroxy-2-oxopentanoate (R02601, EC 4.2.1.80). Catalysed by 2-keto-4-pentenoate hydratase: mhpD (B479_25875).
8) 4-Hydroxy-2-oxopentanoate => Acetaldehyde. Acetaldehyde + Pyruvate <=> 4-Hydroxy-2-oxopentanoate (R00750, EC 4.1.3.39). Catalysed by 4-hydroxy 2-oxovalerate aldolase: B479_25865.
9) Acetaldehyde => Acetyl-CoA. Acetaldehyde + CoA + NAD+ <=> Acetyl-CoA + NADH + H+ (R00228, EC 1.2.1.10). Catalysed by acetaldehyde dehydrogenase: B479_25870.

[Further reactions]
2-Hydroxymuconate <=> gamma-Oxalocrotonate (R03966, EC 5.3.2.6). Catalysed by 4-oxalocrotonate tautomerase: B479_15525.
2-Hydroxy-5-methyl-cis,cis-muconate <=> 2-Oxo-5-methyl-cis-muconate (R05389, EC 5.3.2.6). Catalysed by 4-oxalocrotonate tautomerase: B479_15525.
5-Carboxymethyl-2-hydroxymuconate <=> 5-Carboxy-2-oxohept-3-enedioate (R04379, EC 5.3.3.10). Catalysed by 5-carboxymethyl-2-hydroxymuconate isomerase: B479_19650.
Succinate + 2-Hydroxy-2,4-pentadienoate => 2-Hydroxy-6-oxonona-2,4-diene-1,9-dioate. 2-Hydroxy-2,4-pentadienoate + Succinate <=> 2-Hydroxy-6-oxonona-2,4-diene-1,9-dioate + H2O (R02603, EC 3.7.1.14). Catalysed by 2-hydroxy-6-oxonona-2,4-dienedioate hydrolase: B479_25880.
4-Methylcatechol => 3-Methyl-cis,cis-hexadienedioate. 4-Methylcatechol + Oxygen <=> 3-Methyl-cis,cis-hexadienedioate (R05299, EC 1.13.11.1). Catalysed by catechol 1,2-dioxygenase: B479_13450.
3-Methyl-cis,cis-hexadienedioate <=> 3-Methylmuconolactone (R09229, EC 5.5.1.1). Catalysed by muconate cycloisomerase: B479_15785.
Toluate => cis-1,2-Dihydroxy-4-methylcyclohexa-3,5-diene-1-carboxylate. Toluate + Oxygen + NADPH + H+ <=> cis-1,2-Dihydroxy-4-methylcyclohexa-3,5-diene-1-carboxylate + NADP+ (R05291, EC 1.14.12.-). Catalysed by benzoate/toluate 1,2-dioxygenase subunit alpha: B479_13475; benzoate/toluate 1,2-dioxygenase subunit beta: B479_13470; benzoate/toluate 1,2-dioxygenase reductase component: B479_13465.
cis-1,2-Dihydroxy-4-methylcyclohexa-3,5-diene-1-carboxylate => 4-Methylcatechol. cis-1,2-Dihydroxy-4-methylcyclohexa-3,5-diene-1-carboxylate + NADP+ <=> 4-Methylcatechol + CO2 + NADPH + H+ (R05293, EC 1.3.1.67). Catalysed by dihydroxycyclohexadiene carboxylate dehydrogenase: benD.
3,4-Dihydroxybenzoate => 3-Carboxy-cis,cis-muconate. 3,4-Dihydroxybenzoate + Oxygen <=> 3-Carboxy-cis,cis-muconate (R01631, EC 1.13.11.3). Catalysed by protocatechuate 3,4-dioxygenase, alpha subunit: B479_22555; protocatechuate 3,4-dioxygenase, beta subunit: B479_22560.
3-Carboxy-cis,cis-muconate => 2-Carboxy-2,5-dihydro-5-oxofuran-2-acetate. 2-Carboxy-2,5-dihydro-5-oxofuran-2-acetate <=> 3-Carboxy-cis,cis-muconate (R03307, EC 5.5.1.2). Catalysed by 3-carboxy-cis,cis-muconate cycloisomerase: B479_21495.
2-Carboxy-2,5-dihydro-5-oxofuran-2-acetate => 2-Oxo-2,3-dihydrofuran-5-acetate. 2-Carboxy-2,5-dihydro-5-oxofuran-2-acetate <=> 2-Oxo-2,3-dihydrofuran-5-acetate + CO2 (R03470, EC 4.1.1.44). Catalysed by 4-carboxymuconolactone decarboxylase: B479_04950, B479_13065, B479_15610, B479_21485.
4-Hydroxybenzoate => 3,4-Dihydroxybenzoate. 4-Hydroxybenzoate + Oxygen + NADPH + H+ <=> 3,4-Dihydroxybenzoate + NADP+ + H2O (R01298, EC 1.14.13.2). Catalysed by p-hydroxybenzoate 3-monooxygenase: B479_15065.
Benzoate => (1R,6S)-1,6-Dihydroxycyclohexa-2,4-diene-1-carboxylate. Benzoate + NADPH + H+ + Oxygen <=> (1R,6S)-1,6-Dihydroxycyclohexa-2,4-diene-1-carboxylate + NADP+ (R05622, EC 1.14.12.10). Catalysed by benzoate/toluate 1,2-dioxygenase subunit alpha: B479_13475; benzoate/toluate 1,2-dioxygenase subunit beta: B479_13470; benzoate/toluate 1,2-dioxygenase reductase component: B479_13465.
Phenol => 4-Hydroxybenzoate. 4-Hydroxybenzoate <=> Phenol + CO2 (R01238, EC 4.1.1.61). Catalysed by flavin prenyltransferase: B479_03245.
epsilon-Caprolactone => 6-Hydroxyhexanoic acid. epsilon-Caprolactone + H2O <=> 6-Hydroxyhexanoic acid (R03751, EC 3.1.1.17). Catalysed by gluconolactonase: B479_13050.
2,4-Dichlorophenol => 3,5-Dichlorocatechol. 2,4-Dichlorophenol + Oxygen + NADPH + H+ <=> 3,5-Dichlorocatechol + NADP+ + H2O (R03997, EC 1.14.13.20). Catalysed by 2,4-dichlorophenol 6-monooxygenase: B479_25850.
4-Chlorophenol => 4-Chlorocatechol. 4-Chlorophenol + Oxygen + NADPH + H+ <=> 4-Chlorocatechol + NADP+ + H2O (R05441, EC 1.14.13.20). Catalysed by 2,4-dichlorophenol 6-monooxygenase: B479_25850.
3-(2,3-Dihydroxyphenyl)propanoate => 2-Hydroxy-6-oxonona-2,4-diene-1,9-dioate. 3-(2,3-Dihydroxyphenyl)propanoate + Oxygen <=> 2-Hydroxy-6-oxonona-2,4-diene-1,9-dioate (R04376, EC 1.13.11.16). Catalysed by 2,3-dihydroxyphenylpropionate 1,2-dioxygenase: B479_25885.
Phenylpropanoate => cis-3-(Carboxy-ethyl)-3,5-cyclo-hexadiene-1,2-diol. Phenylpropanoate + Oxygen + NADH + H+ <=> cis-3-(Carboxy-ethyl)-3,5-cyclo-hexadiene-1,2-diol + NAD+ (R06782, EC 1.14.12.19). Catalysed by 3-phenylpropionate/trans-cinnamate dioxygenase ferredoxin component: B479_12615.
1-Hydroxymethylnaphthalene => 1-Naphthaldehyde. 1-Hydroxymethylnaphthalene + NAD+ <=> 1-Naphthaldehyde + NADH + H+ (R06917, EC 1.1.1.1). Catalysed by S-(hydroxymethyl)glutathione dehydrogenase / alcohol dehydrogenase: B479_06130; alcohol dehydrogenase, propanol-preferring: B479_16535.
(2-Naphthyl)methanol => 2-Naphthaldehyde. (2-Naphthyl)methanol + NAD+ <=> 2-Naphthaldehyde + NADH + H+ (R06927, EC 1.1.1.1). Catalysed by S-(hydroxymethyl)glutathione dehydrogenase / alcohol dehydrogenase: B479_06130; alcohol dehydrogenase, propanol-preferring: B479_16535.
2-Fluorobenzoate => 6-Fluorocyclohexadiene-cis,cis-1,2-diol-1-carboxylate. 2-Fluorobenzoate + NADH + H+ + Oxygen <=> 6-Fluorocyclohexadiene-cis,cis-1,2-diol-1-carboxylate + NAD+ (R08101, EC 1.14.12.10). Catalysed by benzoate/toluate 1,2-dioxygenase subunit alpha: B479_13475; benzoate/toluate 1,2-dioxygenase subunit beta: B479_13470; benzoate/toluate 1,2-dioxygenase reductase component: B479_13465.
3-Fluorobenzoate => 5-Fluorocyclohexadiene-cis,cis-1,2-diol-1-carboxylate. 3-Fluorobenzoate + NADH + H+ + Oxygen <=> 5-Fluorocyclohexadiene-cis,cis-1,2-diol-1-carboxylate + NAD+ (R08109, EC 1.14.12.10). Catalysed by benzoate/toluate 1,2-dioxygenase subunit alpha: B479_13475; benzoate/toluate 1,2-dioxygenase subunit beta: B479_13470; benzoate/toluate 1,2-dioxygenase reductase component: B479_13465.
5-Fluorocyclohexadiene-cis,cis-1,2-diol-1-carboxylate => 4-Fluorocatechol. 5-Fluorocyclohexadiene-cis,cis-1,2-diol-1-carboxylate + NAD+ <=> 4-Fluorocatechol + NADH + CO2 + H+ (R08112, EC 1.3.1.25). Catalysed by dihydroxycyclohexadiene carboxylate dehydrogenase: benD.
4-Fluorobenzoate => 4-Fluorocyclohexadiene-cis,cis-1,2-diol-1-carboxylate. 4-Fluorobenzoate + NADH + H+ + Oxygen <=> 4-Fluorocyclohexadiene-cis,cis-1,2-diol-1-carboxylate + NAD+ (R08110, EC 1.14.12.10). Catalysed by benzoate/toluate 1,2-dioxygenase subunit alpha: B479_13475; benzoate/toluate 1,2-dioxygenase subunit beta: B479_13470; benzoate/toluate 1,2-dioxygenase reductase component: B479_13465.
4-Fluorocyclohexadiene-cis,cis-1,2-diol-1-carboxylate => 4-Fluorocatechol. 4-Fluorocyclohexadiene-cis,cis-1,2-diol-1-carboxylate + NAD+ <=> 4-Fluorocatechol + NADH + CO2 + H+ (R08113, EC 1.3.1.25). Catalysed by dihydroxycyclohexadiene carboxylate dehydrogenase: benD.

[Modules complete in this genome]
Benzoate degradation, benzoate => catechol / methylbenzoate => methylcatechol (M00551)
Catechol ortho-cleavage, catechol => 3-oxoadipate (M00568)
